Tyrosine, Tryptophan, and Phenylalanine Metabolism in an organism or community that the file does not name
Subsystem of SRR9275390.asm1 (Gibbons-Lab/2021_microbiome_course_data), a genome-scale metabolic model of an organism or community that the file does not name. It holds 22 reactions and 24 genes.
The model file names no subsystems; reactions are grouped by the subsystem or pathway that their identifiers have in BiGG, VMH, KEGG or MetaCyc, so a group may be only a fragment of its pathway.

1. 3-deoxy-D-arabino-heptulosonate 7-phosphate synthetase, EC 2.5.1.54
   D-Erythrose 4-phosphate + H2O + Phosphoenolpyruvate → 2-Dehydro-3-deoxy-D-arabino-heptonate 7-phosphate + Phosphate  (cytosol)
   Genes: k141_17_131 or k141_17_132
   Rhea 14717, 14718; KEGG R01826; MetaNetX MNXR97218

2. 3-dehydroquinate synthase, EC 4.2.3.4
   2-Dehydro-3-deoxy-D-arabino-heptonate 7-phosphate → 3-Dehydroquinate + Phosphate  (cytosol)
   Genes: k141_35_96
   Rhea 21968, 21969; KEGG R03083; MetaNetX MNXR97447

3. 3-dehydroquinate dehydratase, irreversible, EC 4.2.1.10
   3-Dehydroquinate → 3-Dehydroshikimate + H2O  (cytosol)
   Genes: k141_35_96 or k141_35_97 or k141_6_41
   Rhea 21096, 21097; KEGG R03084; MetaNetX MNXR97449

4. Shikimate dehydrogenase, EC 1.1.1.25, 1.1.1.282
   3-Dehydroshikimate + H+ + Nicotinamide adenine dinucleotide phosphate - reduced ⇌ Nicotinamide adenine dinucleotide phosphate + Shikimate  (cytosol)
   Genes: k141_29_18 or k141_35_96
   Rhea 17737, 17738; KEGG R02413; MetaNetX MNXR104378

5. Shikimate kinase, EC 2.7.1.71
   ATP + Shikimate → ADP + H+ + Shikimate 5-phosphate  (cytosol)
   Genes: k141_35_96
   Rhea 13121, 13122; KEGG R02412; MetaNetX MNXR104379

6. 3-phosphoshikimate 1-carboxyvinyltransferase, EC 2.5.1.19
   Phosphoenolpyruvate + Shikimate 5-phosphate ⇌ 5-O-(1-Carboxyvinyl)-3-phosphoshikimate + Phosphate  (cytosol)
   Genes: k141_19_5 or k141_35_96
   Rhea 21256, 21257; KEGG R03460; MetaNetX MNXR103226

7. Chorismate synthase, EC 4.2.3.5
   5-O-(1-Carboxyvinyl)-3-phosphoshikimate → Chorismate + Phosphate  (cytosol)
   Genes: k141_35_95
   Rhea 21020, 21021; KEGG R01714; MetaNetX MNXR96709

8. Anthranilate synthase, EC 4.1.3.27
   Chorismate + L-Glutamine → Anthranilate + L-Glutamate + H+ + Pyruvate  (cytosol)
   Genes: k141_33_68 or k141_7_68 or (k141_33_68 and k141_7_68) or (k141_44_33 and k141_7_68)
   Rhea 21732, 21733; KEGG R00986; MetaNetX MNXR95843

9. Anthranilate phosphoribosyltransferase, EC 2.4.2.18
   Anthranilate + 5-Phospho-alpha-D-ribose 1-diphosphate → Diphosphate + N-(5-Phospho-D-ribosyl)anthranilate  (cytosol)
   Genes: k141_33_68 or k141_44_33 or k141_7_68
   Rhea 11768, 11769; KEGG R01073; MetaNetX MNXR95842

10. Phosphoribosylanthranilate isomerase (irreversible), EC 5.3.1.24
   N-(5-Phospho-D-ribosyl)anthranilate → 1-(2-Carboxyphenylamino)-1-deoxy-D-ribulose 5-phosphate  (cytosol)
   Genes: k141_12_9
   Rhea 21540, 21541; KEGG R03509; MetaNetX MNXR103156

11. Indole-3-glycerol-phosphate synthase, EC 4.1.1.48
   1-(2-Carboxyphenylamino)-1-deoxy-D-ribulose 5-phosphate + H+ → C'-(3-Indolyl)-glycerol 3-phosphate + CO2 + H2O  (cytosol)
   Genes: k141_33_68 or k141_39_39
   Rhea 23476, 23477; KEGG R03508; MetaNetX MNXR100814

12. Tryptophan synthase (indoleglycerol phosphate), EC 4.2.1.20
   C'-(3-Indolyl)-glycerol 3-phosphate + L-Serine → Glyceraldehyde 3-phosphate + H2O + L-Tryptophan  (cytosol)
   Genes: k141_39_38 or k141_39_39 or (k141_39_38 and k141_39_39)
   Rhea 10532, 10533; KEGG R02722; MetaNetX MNXR104343

13. Tryptophan synthase (indoleglycerol phosphate), EC 4.1.2.8, 4.2.1.20
   C'-(3-Indolyl)-glycerol 3-phosphate → Glyceraldehyde 3-phosphate + Indole  (cytosol)
   Genes: k141_39_38 or k141_39_39 or (k141_39_38 and k141_39_39)
   Rhea 14081, 14082; KEGG R02340; MetaNetX MNXR99889

14. Tryptophan synthase (indole), EC 4.2.1.122, 4.2.1.20
   Indole + L-Serine → H2O + L-Tryptophan  (cytosol)
   Genes: k141_39_39 or (k141_39_38 and k141_39_39)
   Rhea 26434, 26435; KEGG R00674; MetaNetX MNXR104946

15. Phenylalanine transaminase, EC 2.6.1.1, 2.6.1.5, 2.6.1.57, 2.6.1.9
   2-Oxoglutarate + L-Phenylalanine ⇌ L-Glutamate + Phenylpyruvate  (cytosol)
   Genes: k141_10_33 or k141_16_21 or k141_29_10 or k141_33_28 or k141_39_76 or k141_6_5
   Rhea 25152, 25153; KEGG R00694; MetaNetX MNXR126234

16. Tyrosine transaminase, EC 2.6.1.1, 2.6.1.5, 2.6.1.57, 2.6.1.9
   2-Oxoglutarate + L-Tyrosine ⇌ 3-(4-Hydroxyphenyl)pyruvate + L-Glutamate  (cytosol)
   Genes: k141_10_33 or k141_16_21 or k141_29_10 or k141_33_28 or k141_6_5
   Rhea 15093, 15094; KEGG R00734; MetaNetX MNXR105000

17. Tyrosine transaminase  irreversible, EC 2.6.1.1, 2.6.1.5, 2.6.1.57, 2.6.1.9
   3-(4-Hydroxyphenyl)pyruvate + L-Glutamate → 2-Oxoglutarate + L-Tyrosine  (cytosol)
   Genes: k141_39_76 or k141_6_5
   Rhea 15093, 15094; KEGG R00734; MetaNetX MNXR105000

18. Chorismate mutase, EC 5.4.99.5
   Chorismate → Prephenate  (cytosol)
   Genes: k141_17_64
   Rhea 13897, 13898; KEGG R01715; MetaNetX MNXR96708

19. Prephenate dehydrogenase, EC 1.3.1.12
   Nicotinamide adenine dinucleotide + Prephenate → 3-(4-Hydroxyphenyl)pyruvate + CO2 + Nicotinamide adenine dinucleotide - reduced  (cytosol)
   Genes: k141_17_64 or k141_32_66
   Rhea 13869, 13870; KEGG R01728; MetaNetX MNXR103121

20. Prephenate dehydratase, EC 4.2.1.51, 4.2.1.91
   H+ + Prephenate → CO2 + H2O + Phenylpyruvate  (cytosol)
   Genes: k141_32_67
   Rhea 21648, 21649; KEGG R01373; MetaNetX MNXR126086

21. Indole 3 pyruvate decarboxylase, EC 4.1.1.43, 4.1.1.74
   H+ + Indolepyruvate ⇌ CO2 + Indole 3 acetaldehyde  (cytosol)
   Rhea 18017, 18018; KEGG R01974; MetaNetX MNXR100837

22. Aldehyde dehydrogenase  indole 3 acetaldehyde  NADP, EC 1.2.1.5
   H2O + Indole 3 acetaldehyde + Nicotinamide adenine dinucleotide phosphate → 2 H+ + Indole 3 acetate + Nicotinamide adenine dinucleotide phosphate - reduced  (cytosol)
   Genes: k141_39_95
   MetaNetX MNXR95746